Lactobacillus sakei strain RI-517 (Tjmoutinho/Lactobacillus): Reactions with no subsystem (part 1 of 2)
Organism: Latilactobacillus sakei
265 reactions and 189 genes.

reaction | equation | compartment | EC | gene rule | PMID
N-Acyl-L-aspartate amidohydrolase | H2O + N-Acyl-L-aspartate <-> L-Aspartate + Carboxylic acid | cytosol | 3.5.1.15 | 1599__SBML_DOTDSBML_DOT__peg_._979 | -
aminopeptidase | H2O + gly-asp-L <-> Glycine + L-Aspartate | cytosol | 3.4.13.18 | 1599__SBML_DOTDSBML_DOT__peg_._126 | -
Gly-Phe aminopeptidase | H2O + Gly-Phe <-> Glycine + L-Phenylalanine | cytosol | 3.4.11.2 | 1599__SBML_DOTDSBML_DOT__peg_._126 | -
aminopeptidase | H2O + L-alanylglycine <-> Glycine + L-Alanine | cytosol | 3.4.13.18 | 1599__SBML_DOTDSBML_DOT__peg_._126 | -
Gly-Try aminopeptidase | H2O + Gly-Tyr <-> Glycine + L-Tyrosine | cytosol | 3.4.11.2 | 1599__SBML_DOTDSBML_DOT__peg_._126 | -
aminopeptidase | H2O + Gly-Gln <-> Glycine + L-Glutamine | cytosol | 3.4.13.18 | 1599__SBML_DOTDSBML_DOT__peg_._126 | -
Gly-Cys aminopeptidase | H2O + Gly-Cys <-> Glycine + L-Cysteine | cytosol | 3.4.11.2 | 1599__SBML_DOTDSBML_DOT__peg_._126 | -
methionyl aminopeptidase | H2O + gly-glu-L <-> L-Glutamate + Glycine | cytosol | - | 1599__SBML_DOTDSBML_DOT__peg_._126 | -
10-Formyltetrahydrofolate:L-glutamate ligase (ADP-forming) | ATP + L-Glutamate + 10-Formyltetrahydrofolate -> ADP + Phosphate + H+ + 10-Formyl-THF-L-glutamate | cytosol | 6.3.2.12, 6.3.2.17 | (1599__SBML_DOTDSBML_DOT__peg_._161 or 1599__SBML_DOTDSBML_DOT__peg_._805) and (1599__SBML_DOTDSBML_DOT__peg_._161 or 1599__SBML_DOTDSBML_DOT__peg_._805) | -
methionyl aminopeptidase | H2O + ala-L-glu-L <-> L-Glutamate + L-Alanine | cytosol | - | 1599__SBML_DOTDSBML_DOT__peg_._126 | -
4-Hydroxy-L-glutamate:2-oxoglutarate aminotransferase | 2-Oxoglutarate + 4-Hydroxy-L-glutamate <-> L-Glutamate + 4-Hydroxy-2-oxoglutarate | cytosol | 2.6.1.23 | 1599__SBML_DOTDSBML_DOT__peg_._1179 | -
ATP:L-glutamate 1-phosphotransferase | ATP + L-Glutamate + H+ <-> ADP + L-Glutamyl 1-phosphate | cytosol | 2.7.2.13 | 1599__SBML_DOTDSBML_DOT__peg_._243 | -
GramPositiveBiomass auto biomass | 41.2914 ATP + 0.00793966 NAD + 0.00793966 NADP + 0.00793966 CoA + 0.00793966 FAD + 0.00793966 Pyridoxal phosphate + 0.00793966 S-Adenosyl-L-methionine + 0.261005 L-Glutamate + 0.00793966 Heme + 0.00793966 Mn2+ + 0.409331 Glycine + 0.00793966 Zn2+ + 0.267561 L-Alanine + 0.0424026 GTP + 0.323695 L-Lysine + 0.148326 L-Aspartate + 0.00793966 GSH + 0.00793966 Sulfate + 0.193398 L-Arginine + 0.0261242 CTP + 0.261005 L-Glutamine + 0.216753 L-Serine + 0.00793966 TPP + 0.00793966 Cu2+ + 0.113498 L-Methionine + 0.0282247 UTP + 0.00793966 Ca2+ + 0.0544956 L-Tryptophan + 0.176189 L-Phenylalanine + 41.257 H+ + 0.11104 L-Tyrosine + 0.056954 L-Cysteine + 0.00793966 Tetrahydrofolate + 0.00793966 Cl- + 0.34746 L-Leucine + 0.0158568 dATP + 0.00793966 Putrescine + 0.0819482 L-Histidine + 0.161028 L-Proline + 0.148326 L-Asparagine + 0.00793966 Co2+ + 0.307716 L-Valine + 0.186842 L-Threonine + 0.00793966 Calomide + 0.00793966 10-Formyltetrahydrofolate + 0.00793966 K+ + 0.00793966 Riboflavin + 0.0110191 dGTP + 0.00793966 Mg + 0.00793966 Spermidine + 0.270429 L-Isoleucine + 0.00793966 5-Methyltetrahydrofolate + 0.0110191 dCTP + 0.0158568 TTP + 0.00793966 Siroheme + 0.00180606 Bactoprenyl diphosphate + 0.00793966 Fe2+ + 0.00793966 fe3 + 0.00180606 tcam + 0.00793966 ACP + 0.00793966 2-Demethylmenaquinone 8 + 0.00793966 Menaquinone 8 + 0.00858713 phosphatidylethanolamine dioctadecanoyl + 0.00858713 Phosphatidylglycerol dioctadecanoyl + 0.00793966 Ubiquinone-8 + 0.00180606 Peptidoglycan polymer (n subunits) + 0.00180606 glycerol teichoic acid (n=45), linked, unsubstituted + 0.00180606 glycerol teichoic acid (n=45), linked, D-ala substituted + 0.00180606 glycerol teichoic acid (n=45), linked, glucose substituted + 0.00858713 Diisoheptadecanoylphosphatidylethanolamine + 0.00858713 Dianteisoheptadecanoylphosphatidylethanolamine + 0.00858713 Diisoheptadecanoylphosphatidylglycerol + 0.00858713 Dianteisoheptadecanoylphosphatidylglycerol + 0.00180606 Stearoyllipoteichoic acid (n=24), linked, unsubstituted + 0.00180606 Isoheptadecanoyllipoteichoic acid (n=24), linked, unsubstituted + 0.00180606 Anteisoheptadecanoyllipoteichoic acid (n=24), linked, unsubstituted + 0.00180606 Stearoyllipoteichoic acid (n=24), linked, glucose substituted + 0.00180606 Isoheptadecanoyllipoteichoic acid (n=24), linked, glucose substituted + 0.00180606 Anteisoheptadecanoyllipoteichoic acid (n=24), linked, glucose substituted + 0.00180606 Stearoyllipoteichoic acid (n=24), linked, N-acetyl-D-glucosamine + 0.00180606 Isoheptadecanoyllipoteichoic acid (n=24), linked, N-acetyl-D-glucosamine + 0.00180606 Anteisoheptadecanoyllipoteichoic acid (n=24), linked, N-acetyl-D-glucosamine + 0.00180606 Stearoyllipoteichoic acid (n=24), linked, D-alanine substituted + 0.00180606 Isoheptadecanoyllipoteichoic acid (n=24), linked, D-alanine substituted + 0.00180606 Anteisoheptadecanoyllipoteichoic acid (n=24), linked, D-alanine substituted + 0.00858713 Stearoylcardiolipin (B. subtilis) + 0.00858713 Isoheptadecanoylcardiolipin (B. subtilis) + 0.00858713 Anteisoheptadecanoylcardiolipin (B. subtilis) + Protein biosynthesis + DNA replication + RNA transcription -> 45.354 H2O + 41.257 ADP + 41.2491 Phosphate + 0.184898 PPi + 0.00793966 Dimethylbenzimidazole + 0.00793966 Cobinamide + Biomass + 0.00793966 apo-ACP + 0.00722423 Peptidoglycan polymer (n-1 subunits) | cytosol | - | - | -
Peptidoglycan subunit synthesis | Undecaprenyl-diphospho-N-acetylmuramoyl--N-acetylglucosamine-L-ala-D-glu-meso-2-6-diaminopimeloyl-D-ala-D-ala + Peptidoglycan polymer (n-1 subunits) <-> Bactoprenyl diphosphate + Peptidoglycan polymer (n subunits) | cytosol | - | 1599__SBML_DOTDSBML_DOT__peg_._1607 or 1599__SBML_DOTDSBML_DOT__peg_._1773 or 1599__SBML_DOTDSBML_DOT__peg_._226 | -
Teichoic acid (glucose substituted) export | Prenol-45n teichoic acid-glucose substituted + Peptidoglycan polymer (n-1 subunits) -> H+ + Undecaprenylphosphate + glycerol teichoic acid (n=45), linked, glucose substituted | cytosol | 3.6.3.40 | - | -
Teichoic acid (D-alanine substituted) export | Prenol-45n teichoic acid-alanine substituted + Peptidoglycan polymer (n-1 subunits) -> H+ + Undecaprenylphosphate + glycerol teichoic acid (n=45), linked, D-ala substituted | cytosol | 3.6.3.40 | - | -
Teichoic acid (unsubstituted) export | Prenol-45n teichoic acid + Peptidoglycan polymer (n-1 subunits) -> H+ + Undecaprenylphosphate + glycerol teichoic acid (n=45), linked, unsubstituted | cytosol | 3.6.3.40 | - | -
methionyl aminopeptidase | H2O + ala-L-Thr-L <-> L-Alanine + L-Threonine | cytosol | - | 1599__SBML_DOTDSBML_DOT__peg_._126 | -
aminopeptidase | H2O + Ala-Gln <-> L-Alanine + L-Glutamine | cytosol | 3.4.13.18 | 1599__SBML_DOTDSBML_DOT__peg_._126 | -
aminopeptidase | H2O + ala-L-asp-L <-> L-Alanine + L-Aspartate | cytosol | 3.4.13.18 | 1599__SBML_DOTDSBML_DOT__peg_._126 | -
aminopeptidase | H2O + Ala-His <-> L-Alanine + L-Histidine | cytosol | 3.4.13.18 | 1599__SBML_DOTDSBML_DOT__peg_._126 | -
methionyl aminopeptidase | H2O + H+ + met-L-ala-L <-> L-Alanine + L-Methionine | cytosol | - | 1599__SBML_DOTDSBML_DOT__peg_._126 | -
aminopeptidase | H2O + Gly-Met <-> Glycine + L-Methionine | cytosol | 3.4.13.18 | 1599__SBML_DOTDSBML_DOT__peg_._126 | -
Gly-Leu aminopeptidase | H2O + Gly-Leu <-> Glycine + L-Leucine | cytosol | 3.4.11.2 | 1599__SBML_DOTDSBML_DOT__peg_._126 | -
Glycodeoxycholate amidohydrolase | H2O + Glycodeoxycholate <-> Glycine + Deoxycholate | cytosol | 3.5.1.24 | 1599__SBML_DOTDSBML_DOT__peg_._793 | -
methionyl aminopeptidase | H2O + gly-asn-L <-> Glycine + L-Asparagine | cytosol | - | 1599__SBML_DOTDSBML_DOT__peg_._126 | -
Taurodeoxycholate amidohydrolase | H2O + Taurodeoxycholate <-> Taurine + Deoxycholate | cytosol | 3.5.1.24 | 1599__SBML_DOTDSBML_DOT__peg_._793 | -
thiazole phosphate synthesis | ATP + L-Tyrosine + L-Cysteine + 1-deoxy-D-xylulose5-phosphate -> H2O + CO2 + PPi + AMP + L-Alanine + 2 H+ + 4-Methyl-5--2-phosphoethyl-thiazole + 4-Hydroxy-benzylalcohol | cytosol | - | 1599__SBML_DOTDSBML_DOT__peg_._1028 | -
O-Acylcarnitine acylhydrolase | H2O + O-Acylcarnitine <-> Carboxylic acid + H+ + Carnitine | cytosol | 3.1.1.28 | 1599__SBML_DOTDSBML_DOT__peg_._582 | -
Acyl-CoA hydrolase | H2O + Acyl-CoA <-> CoA + Carboxylic acid + 2 H+ | cytosol | 3.1.2.18, 3.1.2.19, 3.1.2.20 | 1599__SBML_DOTDSBML_DOT__peg_._1395 | -
isohexadecanoyl-lipoteichoic acid synthesis (n=24), linked, unsubstituted | 24 CDPglycerol + Diglucosyl-1,2 diisohexadecanoylglycerol <-> 24 CMP + 24 H+ + Isohexadecanoyllipoteichoic acid (n=24), linked, unsubstituted | cytosol | 2.7.8.12 | 1599__SBML_DOTDSBML_DOT__peg_._66 | -
isohexadecanoyl-lipoteichoic acid synthesis (n=24), unlinked, D-alanine substituted | 24 ATP + 24 D-Alanine + Isohexadecanoyllipoteichoic acid (n=24), linked, unsubstituted -> 24 PPi + 24 AMP + 48 H+ + Isohexadecanoyllipoteichoic acid (n=24), linked, D-alanine substituted | cytosol | - | 1599__SBML_DOTDSBML_DOT__peg_._1153 | -
isohexadecanoyl-lipoteichoic acid synthesis (n=24), linked, glucose substituted | 24 UDP-glucose + Isohexadecanoyllipoteichoic acid (n=24), linked, unsubstituted <-> 24 UDP + Isohexadecanoyllipoteichoic acid (n=24), linked, glucose substituted | cytosol | 2.4.1.52 | 1599__SBML_DOTDSBML_DOT__peg_._69 | -
[Acyl-carrier-protein] acetyltransferase | CoA + Myristoyl-ACP <-> Myristoyl-CoA + ACP | cytosol | - | 1599__SBML_DOTDSBML_DOT__peg_._1642 | -
stearyl-ACP:[acyl-carrier-protein] transferase | CoA + H+ + Octodecanoyl-ACP <-> strcoa + ACP | cytosol | 2.3.1.3 | 1599__SBML_DOTDSBML_DOT__peg_._1642 | -
13-methyl-tetra-decanoyl-ACP:[acyl-carrier-protein] transferase | CoA + 2 H+ + 13-methyl-tetra-decanoyl-ACP <-> fa3coa + ACP | cytosol | 2.3.1.0 | 1599__SBML_DOTDSBML_DOT__peg_._1642 | -
2-methylbutanoyl-CoA:[acyl-carrier-protein] transferase | 2-Methylbutyryl-CoA + ACP <-> CoA + H+ + 2-methylbutyryl-ACP | cytosol | 2.3.1.0 | 1599__SBML_DOTDSBML_DOT__peg_._1642 | -
4-methyl-3-oxo-hexanoyl-ACP:malonyl-[acyl-carrier-protein] C-acyltransferase (decarboxylating) | Malonyl-acyl-carrierprotein- + 2-methylbutyryl-ACP -> CO2 + ACP + 4-methyl-3-oxo-hexanoyl-ACP | cytosol | 2.3.1.0 | 1599__SBML_DOTDSBML_DOT__peg_._1640 and 1599__SBML_DOTDSBML_DOT__peg_._1644 | -
2-methylpropionyl-CoA:[acyl-carrier-protein] transferase | Isobutyryl-CoA + ACP <-> CoA + H+ + isobutyryl-ACP | cytosol | 2.3.1.0 | 1599__SBML_DOTDSBML_DOT__peg_._1642 | -
2-methylpropionyl-ACP:malonyl-[acyl-carrier-protein] C-acyltransferase (decarboxylating) | Malonyl-acyl-carrierprotein- + isobutyryl-ACP -> CO2 + ACP + 4-methyl-3-oxo-pentanoyl-ACP | cytosol | 2.3.1.0 | 1599__SBML_DOTDSBML_DOT__peg_._1640 and 1599__SBML_DOTDSBML_DOT__peg_._1644 | -
14-methyl-hexa-decanoyl-ACP:[acyl-carrier-protein] transferase | CoA + 2 H+ + 14-methyl-hexa-decanoyl-ACP <-> fa12coa + ACP | cytosol | 2.3.1.0 | 1599__SBML_DOTDSBML_DOT__peg_._1642 | -
anteisoheptadecanoyl-1-acylglycerol-3-phosphate O-acyltransferase | fa12coa + 1-anteisoheptadecanoyl-sn-glycerol 3-phosphate -> CoA + H+ + 1,2-dianteisoheptadecanoyl-sn-glycerol 3-phosphate | cytosol | 2.3.1.51 | - | -
anteisoheptadecanoyl-phosphatidate cytidylyltransferase | CTP + 1,2-dianteisoheptadecanoyl-sn-glycerol 3-phosphate <-> PPi + H+ + CDP-1,2-dianteisoheptadecanoylglycerol | cytosol | 2.7.7.41 | 1599__SBML_DOTDSBML_DOT__peg_._5 | -
anteisoheptadecanoyl-CDPdiacylglycerol:sn-glycerol-3-phosphate 3-phosphatidyltransferase | Glycerol-3-phosphate + CDP-1,2-dianteisoheptadecanoylglycerol <-> CMP + Dianteisoheptadecanoylphosphatidylglycerophosphate | cytosol | 2.7.8.5 | 1599__SBML_DOTDSBML_DOT__peg_._568 | -
anteisoheptadecanoyl-Phosphatidylglycerophosphate phosphohydrolase | H2O + Dianteisoheptadecanoylphosphatidylglycerophosphate -> Phosphate + H+ + Dianteisoheptadecanoylphosphatidylglycerol | cytosol | 3.1.3.27 | - | -
anteisoheptadecanoyl-cardiolipin synthase | 2 Dianteisoheptadecanoylphosphatidylglycerol -> Glycerol + Anteisoheptadecanoylcardiolipin (B. subtilis) | cytosol | - | - | -
Glycerophosphodiester phosphodiesterase (Glycerophosphoglycerol) | H2O + Glycerophosphoglycerol <-> H+ + Glycerol-3-phosphate + Glycerol | cytosol | 3.1.4.46 | 1599__SBML_DOTDSBML_DOT__peg_._1513 or 1599__SBML_DOTDSBML_DOT__peg_._248 or 1599__SBML_DOTDSBML_DOT__peg_._675 | -
isopentadecanoyl-CDPdiacylglycerol:sn-glycerol-3-phosphate 3-phosphatidyltransferase | Glycerol-3-phosphate + CDP-1,2-diisopentadecanoylglycerol <-> CMP + Diisopentadecanoylphosphatidylglycerophosphate | cytosol | 2.7.8.5 | 1599__SBML_DOTDSBML_DOT__peg_._568 | -
anteisopentadecanoyl-CDPdiacylglycerol:sn-glycerol-3-phosphate 3-phosphatidyltransferase | Glycerol-3-phosphate + CDP-1,2-dianteisopentadecanoylglycerol <-> CMP + Dianteisopentadecanoylphosphatidylglycerophosphate | cytosol | 2.7.8.5 | 1599__SBML_DOTDSBML_DOT__peg_._568 | -
Phosphatidylglycerol synthase (n-C16:0) | Glycerol-3-phosphate + CDP-1,2-dihexadecanoylglycerol <-> CMP + Phosphatidylglycerophosphate dihexadecanoyl | cytosol | 2.7.8.5 | 1599__SBML_DOTDSBML_DOT__peg_._568 | -
Phosphatidylglycerol synthase (n-C18:1) | Glycerol-3-phosphate + CDP-1,2-dioctadec-11-enoylglycerol <-> CMP + Phosphatidylglycerophosphate dioctadec-11-enoyl | cytosol | 2.7.8.5 | 1599__SBML_DOTDSBML_DOT__peg_._568 | -
isohexadecanoyl-CDPdiacylglycerol:sn-glycerol-3-phosphate 3-phosphatidyltransferase | Glycerol-3-phosphate + CDP-1,2-diisohexadecanoylglycerol <-> CMP + Diisohexadecanoylphosphatidylglycerophosphate | cytosol | 2.7.8.5 | 1599__SBML_DOTDSBML_DOT__peg_._568 | -
glycerol-3-phosphate dehydrogenase (menaquinone-8) | Glycerol-3-phosphate + Menaquinone 8 -> Glycerone-phosphate + Menaquinol 8 | cytosol | 1.1.99.5 | 1599__SBML_DOTDSBML_DOT__peg_._1389 | -
Phosphatidylglycerol synthase (n-C18:0) | Glycerol-3-phosphate + CDP-1,2-dioctadecanoylglycerol <-> CMP + Phosphatidylglycerophosphate dioctadecanoyl | cytosol | 2.7.8.5 | 1599__SBML_DOTDSBML_DOT__peg_._568 | -
Phosphatidylglycerol synthase (n-C14:1) | Glycerol-3-phosphate + CDP-1,2-ditetradec-7-enoylglycerol <-> CMP + Phosphatidylglycerophosphate ditetradec-7-enoyl | cytosol | 2.7.8.5 | 1599__SBML_DOTDSBML_DOT__peg_._568 | -
Phosphatidylglycerol synthase (n-C14:0) | Glycerol-3-phosphate + CDP-1,2-ditetradecanoylglycerol <-> CMP + Phosphatidylglycerophosphate ditetradecanoyl | cytosol | 2.7.8.5 | 1599__SBML_DOTDSBML_DOT__peg_._568 | -
isoheptadecanoyl-CDPdiacylglycerol:sn-glycerol-3-phosphate 3-phosphatidyltransferase | Glycerol-3-phosphate + CDP-1,2-diisoheptadecanoylglycerol <-> CMP + Diisoheptadecanoylphosphatidylglycerophosphate | cytosol | 2.7.8.5 | 1599__SBML_DOTDSBML_DOT__peg_._568 | -
isoheptadecanoyl-Phosphatidylglycerophosphate phosphohydrolase | H2O + Diisoheptadecanoylphosphatidylglycerophosphate -> Phosphate + H+ + Diisoheptadecanoylphosphatidylglycerol | cytosol | 3.1.3.27 | - | -
isoheptadecanoyl-cardiolipin synthase | 2 Diisoheptadecanoylphosphatidylglycerol -> Glycerol + Isoheptadecanoylcardiolipin (B. subtilis) | cytosol | - | - | -
isotetradecanoyl-CDPdiacylglycerol:sn-glycerol-3-phosphate 3-phosphatidyltransferase | Glycerol-3-phosphate + CDP-1,2-diisotetradecanoylglycerol <-> CMP + Diisotetradecanoylphosphatidylglycerophosphate | cytosol | 2.7.8.5 | 1599__SBML_DOTDSBML_DOT__peg_._568 | -
Phosphatidylglycerol synthase (n-C12:0) | Glycerol-3-phosphate + CDP-1,2-didodecanoylglycerol <-> CMP + Phosphatidylglycerophosphate didodecanoyl | cytosol | 2.7.8.5 | 1599__SBML_DOTDSBML_DOT__peg_._568 | -
Phosphatidylglycerol synthase (n-C16:1) | Glycerol-3-phosphate + CDP-1,2-dihexadec-9-enoylglycerol <-> CMP + Phosphatidylglycerophosphate dihexadec-9-enoyl | cytosol | 2.7.8.5 | 1599__SBML_DOTDSBML_DOT__peg_._568 | -
anteisoheptadecanoyl-glycerol-3-phosphate O-acyltransferase | Glycerol-3-phosphate + fa12coa -> CoA + 1-anteisoheptadecanoyl-sn-glycerol 3-phosphate | cytosol | 2.3.1.15 | - | -
Lysophospholipase L2 (2-acylglycerophosphotidate, n-C18:0) | 2 H+ + Glycerol-3-phosphate + ocdca -> H2O + 2-octadecanoyl-sn-glycerol 3-phosphate | cytosol | 3.1.1.5 | - | -
Phospholipase A1 (phosphatidate, n-C18:0) (periplasm) | H+ + ocdca + 2-octadecanoyl-sn-glycerol 3-phosphate -> H2O + 1,2-dioctadecanoyl-sn-glycerol 3-phosphate | cytosol | 3.1.1.32 | - | -
CDP-diacylglycerol synthetase (n-C18:0) | CTP + 1,2-dioctadecanoyl-sn-glycerol 3-phosphate <-> PPi + H+ + CDP-1,2-dioctadecanoylglycerol | cytosol | 2.7.7.41 | 1599__SBML_DOTDSBML_DOT__peg_._5 | -
diacylglycerol kinase (n-C18:0) | ADP + 1,2-dioctadecanoyl-sn-glycerol 3-phosphate -> ATP + 1,2-Diacyl-sn-glycerol dioctadecanoyl | cytosol | 2.7.1.107 | - | -
stearoyl-UDP-glucosyltransferase (monoglucosyl) | UDP-glucose + 1,2-Diacyl-sn-glycerol dioctadecanoyl -> UDP + Monoglucosyl-1,2 distearoylglycerol | cytosol | - | - | -
stearoyl-UDP-glucosyltransferase (diglucosyl) | UDP-glucose + Monoglucosyl-1,2 distearoylglycerol -> UDP + Diglucosyl-1,2 distearoylglycerol | cytosol | - | - | -
stearoyl-lipoteichoic acid synthesis (n=24), linked, unsubstituted | 24 CDPglycerol + Diglucosyl-1,2 distearoylglycerol <-> 24 CMP + 24 H+ + Stearoyllipoteichoic acid (n=24), linked, unsubstituted | cytosol | 2.7.8.12 | 1599__SBML_DOTDSBML_DOT__peg_._66 | -
stearoyl-lipoteichoic acid synthesis (n=24), linked, glucose substituted | 24 UDP-glucose + Stearoyllipoteichoic acid (n=24), linked, unsubstituted <-> 24 UDP + Stearoyllipoteichoic acid (n=24), linked, glucose substituted | cytosol | 2.4.1.52 | 1599__SBML_DOTDSBML_DOT__peg_._69 | -
stearoyl-lipoteichoic acid synthesis (n=24), unlinked, D-alanine substituted | 24 ATP + 24 D-Alanine + Stearoyllipoteichoic acid (n=24), linked, unsubstituted -> 24 PPi + 24 AMP + 48 H+ + Stearoyllipoteichoic acid (n=24), linked, D-alanine substituted | cytosol | - | 1599__SBML_DOTDSBML_DOT__peg_._1153 | -
stearoyl-lipoteichoic acid synthesis (n=24), linked, N-acetylglucosamine substituted | 24 UDP-N-acetylglucosamine + Stearoyllipoteichoic acid (n=24), linked, unsubstituted -> 24 UDP + Stearoyllipoteichoic acid (n=24), linked, N-acetyl-D-glucosamine | cytosol | 2.7.8.- | - | -
isoheptadecanoyl-glycerol-3-phosphate O-acyltransferase | Glycerol-3-phosphate + fa11coa -> CoA + 1-isoheptadecanoyl-sn-glycerol 3-phosphate | cytosol | 2.3.1.15 | - | -
isoheptadecanoyl-1-acylglycerol-3-phosphate O-acyltransferase | fa11coa + 1-isoheptadecanoyl-sn-glycerol 3-phosphate -> CoA + H+ + 1,2-diisoheptadecanoyl-sn-glycerol 3-phosphate | cytosol | 2.3.1.51 | - | -
isoheptadecanoyl-phosphatidate cytidylyltransferase | CTP + 1,2-diisoheptadecanoyl-sn-glycerol 3-phosphate <-> PPi + H+ + CDP-1,2-diisoheptadecanoylglycerol | cytosol | 2.7.7.41 | 1599__SBML_DOTDSBML_DOT__peg_._5 | -
isoheptadecanoyl-CDPdiacylglycerol-serine O-phosphatidyltransferase | L-Serine + CDP-1,2-diisoheptadecanoylglycerol -> CMP + 2 H+ + Diisoheptadecanoylphosphatidylserine | cytosol | 2.7.8.8 | - | -
isoheptadecanoyl-phosphatidylserine decarboxylase | 2 H+ + Diisoheptadecanoylphosphatidylserine -> CO2 + Diisoheptadecanoylphosphatidylethanolamine | cytosol | 4.1.1.65 | - | -
isoheptadecanoyl-Diacylglycerol kinase | ADP + 1,2-diisoheptadecanoyl-sn-glycerol 3-phosphate -> ATP + 1,2-Diisoheptadecanoyl-sn-glycerol | cytosol | 2.7.1.107 | - | -
isoheptadecanoyl-UDP-glucosyltransferase (monoglucosyl) | UDP-glucose + 1,2-Diisoheptadecanoyl-sn-glycerol -> UDP + Monoglucosyl-1,2 diisoheptadecanoylglycerol | cytosol | - | - | -
isoheptadecanoyl-UDP-glucosyltransferase (diglucosyl) | UDP-glucose + Monoglucosyl-1,2 diisoheptadecanoylglycerol -> UDP + Diglucosyl-1,2 diisoheptadecanoylglycerol | cytosol | - | - | -
isoheptadecanoyl-lipoteichoic acid synthesis (n=24), linked, unsubstituted | 24 CDPglycerol + Diglucosyl-1,2 diisoheptadecanoylglycerol <-> 24 CMP + 24 H+ + Isoheptadecanoyllipoteichoic acid (n=24), linked, unsubstituted | cytosol | 2.7.8.12 | 1599__SBML_DOTDSBML_DOT__peg_._66 | -
isoheptadecanoyl-lipoteichoic acid synthesis (n=24), linked, glucose substituted | 24 UDP-glucose + Isoheptadecanoyllipoteichoic acid (n=24), linked, unsubstituted <-> 24 UDP + Isoheptadecanoyllipoteichoic acid (n=24), linked, glucose substituted | cytosol | 2.4.1.52 | 1599__SBML_DOTDSBML_DOT__peg_._69 | -
isoheptadecanoyl-lipoteichoic acid synthesis (n=24), unlinked, D-alanine substituted | 24 ATP + 24 D-Alanine + Isoheptadecanoyllipoteichoic acid (n=24), linked, unsubstituted -> 24 PPi + 24 AMP + 48 H+ + Isoheptadecanoyllipoteichoic acid (n=24), linked, D-alanine substituted | cytosol | - | 1599__SBML_DOTDSBML_DOT__peg_._1153 | -
isoheptadecanoyl-lipoteichoic acid synthesis (n=24), linked, N-acetylglucosamine substituted | 24 UDP-N-acetylglucosamine + Isoheptadecanoyllipoteichoic acid (n=24), linked, unsubstituted -> 24 UDP + Isoheptadecanoyllipoteichoic acid (n=24), linked, N-acetyl-D-glucosamine | cytosol | 2.7.8.- | - | -
anteisoheptadecanoyl-CDPdiacylglycerol-serine O-phosphatidyltransferase | L-Serine + CDP-1,2-dianteisoheptadecanoylglycerol -> CMP + 2 H+ + Dianteisoheptadecanoylphosphatidylserine | cytosol | 2.7.8.8 | - | -
anteisoheptadecanoyl-phosphatidylserine decarboxylase | 2 H+ + Dianteisoheptadecanoylphosphatidylserine -> CO2 + Dianteisoheptadecanoylphosphatidylethanolamine | cytosol | 4.1.1.65 | - | -
anteisoheptadecanoyl-Diacylglycerol kinase | ADP + 1,2-dianteisoheptadecanoyl-sn-glycerol 3-phosphate -> ATP + 1,2-Dianteisoheptadecanoyl-sn-glycerol | cytosol | 2.7.1.107 | - | -
anteisoheptadecanoyl-UDP-glucosyltransferase (monoglucosyl) | UDP-glucose + 1,2-Dianteisoheptadecanoyl-sn-glycerol -> UDP + Monoglucosyl-1,2 dianteisoheptadecanoylglycerol | cytosol | - | - | -
anteisoheptadecanoyl-UDP-glucosyltransferase (diglucosyl) | UDP-glucose + Monoglucosyl-1,2 dianteisoheptadecanoylglycerol -> UDP + Diglucosyl-1,2 dianteisoheptadecanoylglycerol | cytosol | - | - | -
anteisoheptadecanoyl-lipoteichoic acid synthesis (n=24), linked, unsubstituted | 24 CDPglycerol + Diglucosyl-1,2 dianteisoheptadecanoylglycerol <-> 24 CMP + 24 H+ + Anteisoheptadecanoyllipoteichoic acid (n=24), linked, unsubstituted | cytosol | 2.7.8.12 | 1599__SBML_DOTDSBML_DOT__peg_._66 | -
anteisoheptadecanoyl-lipoteichoic acid synthesis (n=24), linked, glucose substituted | 24 UDP-glucose + Anteisoheptadecanoyllipoteichoic acid (n=24), linked, unsubstituted <-> 24 UDP + Anteisoheptadecanoyllipoteichoic acid (n=24), linked, glucose substituted | cytosol | 2.4.1.52 | 1599__SBML_DOTDSBML_DOT__peg_._69 | -
anteisoheptadecanoyl-lipoteichoic acid synthesis (n=24), unlinked, D-alanine substituted | 24 ATP + 24 D-Alanine + Anteisoheptadecanoyllipoteichoic acid (n=24), linked, unsubstituted -> 24 PPi + 24 AMP + 48 H+ + Anteisoheptadecanoyllipoteichoic acid (n=24), linked, D-alanine substituted | cytosol | - | 1599__SBML_DOTDSBML_DOT__peg_._1153 | -
anteisoheptadecanoyl-lipoteichoic acid synthesis (n=24), linked, N-acetylglucosamine substituted | 24 UDP-N-acetylglucosamine + Anteisoheptadecanoyllipoteichoic acid (n=24), linked, unsubstituted -> 24 UDP + Anteisoheptadecanoyllipoteichoic acid (n=24), linked, N-acetyl-D-glucosamine | cytosol | 2.7.8.- | - | -
12-methyl-tetra-decanoyl-ACP:[acyl-carrier-protein] transferase | CoA + 2 H+ + 12-methyl-tetra-decanoyl-ACP <-> fa4coa + ACP | cytosol | 2.3.1.0 | 1599__SBML_DOTDSBML_DOT__peg_._1642 | -
12-methyl-tridecanoyl-ACP:[acyl-carrier-protein] transferase | CoA + 2 H+ + 12-methyl-tridecanoyl-ACP <-> fa1coa + ACP | cytosol | 2.3.1.0 | 1599__SBML_DOTDSBML_DOT__peg_._1642 | -
15-methyl-hexa-decanoyl-ACP:[acyl-carrier-protein] transferase | CoA + 2 H+ + 15-methyl-hexa-decanoyl-ACP <-> fa11coa + ACP | cytosol | 2.3.1.0 | 1599__SBML_DOTDSBML_DOT__peg_._1642 | -
14-methyl-pentadecanoyl-ACP:[acyl-carrier-protein] transferase | CoA + 2 H+ + 14-methyl-pentadecanoyl-ACP <-> fa6coa + ACP | cytosol | 2.3.1.0 | 1599__SBML_DOTDSBML_DOT__peg_._1642 | -
3-methylbutanoyl-CoA:[acyl-carrier-protein] transferase | Isovaleryl-CoA + ACP <-> CoA + H+ + isovaleryl-ACP | cytosol | 2.3.1.0 | 1599__SBML_DOTDSBML_DOT__peg_._1642 | -
3-methylbutanoyl-ACP:malonyl-[acyl-carrier-protein] C-acyltransferase (decarboxylating) | Malonyl-acyl-carrierprotein- + isovaleryl-ACP -> CO2 + ACP + 5-methyl-3-oxo-hexanoyl-ACP | cytosol | 2.3.1.0 | 1599__SBML_DOTDSBML_DOT__peg_._1640 and 1599__SBML_DOTDSBML_DOT__peg_._1644 | -
5-methyl-3-oxo-hexanoyl-ACP:NADP+ oxidoreductase | NADPH + H+ + 5-methyl-3-oxo-hexanoyl-ACP -> NADP + 5-methyl-3-hydroxy-hexanoyl-ACP | cytosol | 1.1.1.0 | - | -
5-methyl-3-hydroxy-hexanoyl-ACP hydro-lyase | 5-methyl-3-hydroxy-hexanoyl-ACP -> H2O + 5-methyl-trans-hex-2-enoyl-ACP | cytosol | 4.2.1.0 | - | -
5-methyl-trans-hex-2-enoyl-ACP:NAD+ oxidoreductase (A-specific) | NADH + H+ + 5-methyl-trans-hex-2-enoyl-ACP -> NAD + 5-methyl-hexanoyl-ACP | cytosol | 1.3.1.0 | 1599__SBML_DOTDSBML_DOT__peg_._1650 | -
5-methyl-hexanoyl-ACP:malonyl-[acyl-carrier-protein] C-acyltransferase (decarboxylating) | Malonyl-acyl-carrierprotein- + 5-methyl-hexanoyl-ACP -> CO2 + ACP + 7-methyl-3-oxo-octanoyl-ACP | cytosol | 2.3.1.0 | 1599__SBML_DOTDSBML_DOT__peg_._1640 and 1599__SBML_DOTDSBML_DOT__peg_._1644 | -
7-methyl-3-oxo-octanoyl-ACP:NADP+ oxidoreductase | NADPH + H+ + 7-methyl-3-oxo-octanoyl-ACP -> NADP + 7-methyl-3-hydroxy-octanoyl-ACP | cytosol | 1.1.1.0 | - | -
7-methyl-3-hydroxy-octanoyl-ACP hydro-lyase | 7-methyl-3-hydroxy-octanoyl-ACP -> H2O + 7-methyl-trans-oct-2-enoyl-ACP | cytosol | 4.2.1.0 | - | -
7-methyl-trans-oct-2-enoyl-ACP:NAD+ oxidoreductase (A-specific) | NADH + H+ + 7-methyl-trans-oct-2-enoyl-ACP -> NAD + 7-methyl-octanoyl-ACP | cytosol | 1.3.1.0 | 1599__SBML_DOTDSBML_DOT__peg_._1650 | -
7-methyl-octanoyl-ACP:malonyl-[acyl-carrier-protein] C-acyltransferase (decarboxylating) | Malonyl-acyl-carrierprotein- + 7-methyl-octanoyl-ACP -> CO2 + ACP + 9-methyl-3-oxo-decanoyl-ACP | cytosol | 2.3.1.0 | 1599__SBML_DOTDSBML_DOT__peg_._1640 and 1599__SBML_DOTDSBML_DOT__peg_._1644 | -
9-methyl-3-oxo-decanoyl-ACP:NADP+ oxidoreductase | NADPH + H+ + 9-methyl-3-oxo-decanoyl-ACP -> NADP + 9-methyl-3-hydroxy-decanoyl-ACP | cytosol | 1.1.1.0 | - | -
9-methyl-3-hydroxy-decanoyl-ACP hydro-lyase | 9-methyl-3-hydroxy-decanoyl-ACP -> H2O + 9-methyl-trans-dec-2-enoyl-ACP | cytosol | 4.2.1.0 | - | -
9-methyl-trans-dec-2-enoyl-ACP:NAD+ oxidoreductase (A-specific) | NADH + H+ + 9-methyl-trans-dec-2-enoyl-ACP -> NAD + 9-methyl-decanoyl-ACP | cytosol | 1.3.1.0 | 1599__SBML_DOTDSBML_DOT__peg_._1650 | -
9-methyl-decanoyl-ACP:malonyl-[acyl-carrier-protein] C-acyltransferase (decarboxylating) | Malonyl-acyl-carrierprotein- + 9-methyl-decanoyl-ACP -> CO2 + ACP + 11-methyl-3-oxo-dodecanoyl-ACP | cytosol | 2.3.1.0 | 1599__SBML_DOTDSBML_DOT__peg_._1640 and 1599__SBML_DOTDSBML_DOT__peg_._1644 | -
11-methyl-3-oxo-dodecanoyl-ACP:NADP+ oxidoreductase | NADPH + H+ + 11-methyl-3-oxo-dodecanoyl-ACP -> NADP + 11-methyl-3-hydroxy-dodecanoyl-ACP | cytosol | 1.1.1.0 | - | -
11-methyl-3-hydroxy-dodecanoyl-ACP hydro-lyase | 11-methyl-3-hydroxy-dodecanoyl-ACP -> H2O + 11-methyl-trans-dodec-2-enoyl-ACP | cytosol | 4.2.1.0 | - | -
11-methyl-trans-dodec-2-enoyl-ACP:NAD+ oxidoreductase (A-specific) | NADH + H+ + 11-methyl-trans-dodec-2-enoyl-ACP -> NAD + 11-methyl-dodecanoyl-ACP | cytosol | 1.3.1.0 | 1599__SBML_DOTDSBML_DOT__peg_._1650 | -
11-methyl-dodecanoyl-ACP:malonyl-[acyl-carrier-protein] C-acyltransferase (decarboxylating) | Malonyl-acyl-carrierprotein- + 11-methyl-dodecanoyl-ACP -> CO2 + ACP + 13-methyl-3-oxo-tetra-decanoyl-ACP | cytosol | 2.3.1.0 | 1599__SBML_DOTDSBML_DOT__peg_._1640 and 1599__SBML_DOTDSBML_DOT__peg_._1644 | -
13-methyl-3-oxo-tetra-decanoyl-ACP:NADP+ oxidoreductase | NADPH + H+ + 13-methyl-3-oxo-tetra-decanoyl-ACP -> NADP + 13-methyl-3-hydroxy-tetra-decanoyl-ACP | cytosol | 1.1.1.0 | - | -
13-methyl-3-hydroxy-tetra-decanoyl-ACP hydro-lyase | 13-methyl-3-hydroxy-tetra-decanoyl-ACP -> H2O + 13-methyl-trans-tetra-dec-2-enoyl-ACP | cytosol | 4.2.1.0 | - | -
13-methyl-trans-tetra-dec-2-enoyl-ACP:NAD+ oxidoreductase (A-specific) | NADH + H+ + 13-methyl-trans-tetra-dec-2-enoyl-ACP -> NAD + 13-methyl-tetra-decanoyl-ACP | cytosol | 1.3.1.0 | 1599__SBML_DOTDSBML_DOT__peg_._1650 | -
13-methyl-tetra-decanoyl-ACP:malonyl-[acyl-carrier-protein] C-acyltransferase (decarboxylating) | Malonyl-acyl-carrierprotein- + 13-methyl-tetra-decanoyl-ACP -> CO2 + ACP + 15-methyl-3-oxo-hexa-decanoyl-ACP | cytosol | 2.3.1.0 | 1599__SBML_DOTDSBML_DOT__peg_._1640 and 1599__SBML_DOTDSBML_DOT__peg_._1644 | -
15-methyl-3-oxo-hexa-decanoyl-ACP:NADP+ oxidoreductase | NADPH + H+ + 15-methyl-3-oxo-hexa-decanoyl-ACP -> NADP + 15-methyl-3-hydroxy-hexa-decanoyl-ACP | cytosol | 1.1.1.0 | - | -
15-methyl-3-hydroxy-hexa-decanoyl-ACP hydro-lyase | 15-methyl-3-hydroxy-hexa-decanoyl-ACP -> H2O + 15-methyl-trans-hexa-dec-2-enoyl-ACP | cytosol | 4.2.1.0 | - | -
15-methyl-trans-hexa-dec-2-enoyl-ACP:NAD+ oxidoreductase (A-specific) | NADH + H+ + 15-methyl-trans-hexa-dec-2-enoyl-ACP -> NAD + 15-methyl-hexa-decanoyl-ACP | cytosol | 1.3.1.0 | 1599__SBML_DOTDSBML_DOT__peg_._1650 | -
4-methyl-3-oxo-hexanoyl-ACP:NADP+ oxidoreductase | NADPH + H+ + 4-methyl-3-oxo-hexanoyl-ACP -> NADP + 4-methyl-3-hydroxy-hexanoyl-ACP | cytosol | 1.1.1.0 | - | -
4-methyl-3-hydroxy-hexanoyl-ACP hydro-lyase | 4-methyl-3-hydroxy-hexanoyl-ACP -> H2O + 4-methyl-trans-hex-2-enoyl-ACP | cytosol | 4.2.1.0 | - | -
4-methyl-trans-hex-2-enoyl-ACP:NAD+ oxidoreductase (A-specific) | NADH + H+ + 4-methyl-trans-hex-2-enoyl-ACP -> NAD + 4-methyl-hexanoyl-ACP | cytosol | 1.3.1.0 | 1599__SBML_DOTDSBML_DOT__peg_._1650 | -
4-methyl-hexanoyl-ACP:malonyl-[acyl-carrier-protein] C-acyltransferase (decarboxylating) | Malonyl-acyl-carrierprotein- + 4-methyl-hexanoyl-ACP -> CO2 + ACP + 6-methyl-3-oxo-octanoyl-ACP | cytosol | 2.3.1.0 | 1599__SBML_DOTDSBML_DOT__peg_._1640 and 1599__SBML_DOTDSBML_DOT__peg_._1644 | -
6-methyl-3-oxo-octanoyl-ACP:NADP+ oxidoreductase | NADPH + H+ + 6-methyl-3-oxo-octanoyl-ACP -> NADP + 6-methyl-3-hydroxy-octanoyl-ACP | cytosol | 1.1.1.0 | - | -
6-methyl-3-hydroxy-octanoyl-ACP hydro-lyase | 6-methyl-3-hydroxy-octanoyl-ACP -> H2O + 6-methyl-trans-oct-2-enoyl-ACP | cytosol | 4.2.1.0 | - | -
6-methyl-trans-oct-2-enoyl-ACP:NAD+ oxidoreductase (A-specific) | NADH + H+ + 6-methyl-trans-oct-2-enoyl-ACP -> NAD + 6-methyl-octanoyl-ACP | cytosol | 1.3.1.0 | 1599__SBML_DOTDSBML_DOT__peg_._1650 | -
6-methyl-octanoyl-ACP:malonyl-[acyl-carrier-protein] C-acyltransferase (decarboxylating) | Malonyl-acyl-carrierprotein- + 6-methyl-octanoyl-ACP -> CO2 + ACP + 8-methyl-3-oxo-decanoyl-ACP | cytosol | 2.3.1.0 | 1599__SBML_DOTDSBML_DOT__peg_._1640 and 1599__SBML_DOTDSBML_DOT__peg_._1644 | -
8-methyl-3-oxo-decanoyl-ACP:NADP+ oxidoreductase | NADPH + H+ + 8-methyl-3-oxo-decanoyl-ACP -> NADP + 8-methyl-3-hydroxy-decanoyl-ACP | cytosol | 1.1.1.0 | - | -
8-methyl-3-hydroxy-decanoyl-ACP hydro-lyase | 8-methyl-3-hydroxy-decanoyl-ACP -> H2O + 8-methyl-trans-dec-2-enoyl-ACP | cytosol | 4.2.1.0 | - | -
8-methyl-trans-dec-2-enoyl-ACP:NAD+ oxidoreductase (A-specific) | NADH + H+ + 8-methyl-trans-dec-2-enoyl-ACP -> NAD + 8-methyl-decanoyl-ACP | cytosol | 1.3.1.0 | 1599__SBML_DOTDSBML_DOT__peg_._1650 | -